Reactions with no subsystem in Desulfomonile tiedjei (strain ATCC 49306 / DSM 6799 / DCB-1)
Subsystem of Path2Models BMID000000142679, a genome-scale metabolic model of Desulfomonile tiedjei (strain ATCC 49306 / DSM 6799 / DCB-1). It holds 21 reactions and 90 genes.

- AH2 + fumarate(2-) <-> succinate(2-) + an oxidized electron acceptor in the intracellular. succinate:acceptor oxidoreductase (EC 1.3.99.1), encoded by Desti_1887 or Desti_1888 or Desti_2611 or Desti_2612 or Desti_3249 or Desti_3491 or Desti_4517.
- H(+) + thioredoxin + trioxidosulfanidosulfate(1-) + O-acetyl-L-serine zwitterion <-> thioredoxin disulfide + acetate + L-cysteine zwitterion + HSO(3)(-) in the intracellular. O3-acetyl-L-serine:thiosulfate 2-amino-2-carboxyethyltransferase (reducing, L-cysteine-forming) (EC 2.5.1.47, 2.5.1.49, 4.2.99.8), encoded by Desti_0059 or Desti_2327 or Desti_4020 or Desti_2854.
- citrate <-> acetate + oxaloacetate in the intracellular. citrate oxaloacetate-lyase (forming acetate from the pro-S carboxymethyl group of citrate) (EC 4.1.3.6), encoded by Desti_5089 or Desti_2613.
- coenzyme M + Coenzyme B <-> CoM-S-S-CoB(4-) in the intracellular. Coenzyme B:coenzyme M:methanophenazine oxidoreductase (EC 1.8.98.1), encoded by Desti_0008 or Desti_0172 or Desti_4259 or Desti_5029 or Desti_0009 or Desti_0171 or Desti_4258 or Desti_0010 or Desti_0169 or Desti_1915 or Desti_4260.
- 2 H2O + formaldehyde <-> methanol + hydrogen peroxide in the intracellular. methanol:hydrogen-peroxide oxidoreductase (EC 1.11.1.21, 1.11.1.6, 1.11.1.7), encoded by Desti_2487.
- 4-methyl-5-(2-phosphonatooxyethyl)thiazole(2-) <-> C15815 + 1-deoxy-D-xylulose 5-phosphate(2-) + L-tyrosine zwitterion in the intracellular. R07464, encoded by Desti_5158.
- H2O + cystathionine <-> homocysteine zwitterion + NH4(+) + pyruvate in the intracellular. Cystathionine L-homocysteine-lyase (deaminating) (EC 4.4.1.8), encoded by Desti_2679 or Desti_5611.
- pyruvate + 2-Hydroxyethyl-ThPP <-> H(+) + 2-acetyllactate + Thiamine diphosphate in the intracellular. 2-Acetolactate pyruvate-lyase (carboxylating) (EC 2.2.1.6), encoded by Desti_0050 or Desti_0051 or Desti_4903.
- CoA + pyruvate + NAD(+) <-> NADH(2-) + CO(2) + acetyl-CoA(4-) in the intracellular. pyruvate:NAD+ 2-oxidoreductase (CoA-acetylating) (EC 1.2.1.-, 1.2.1.51, 1.2.4.1, 1.8.1.4, 2.3.1.12), encoded by Desti_0240 or Desti_0751 or Desti_0752 or Desti_0755 or Desti_0756 or Desti_1340 or Desti_1341 or Desti_1342 or Desti_1343 or Desti_2141 or Desti_2378 or Desti_2540 or Desti_2541 or Desti_2542 or Desti_2543 or Desti_5623 or Desti_5624 or Desti_5625 or Desti_5626.
- acetyl-CoA(4-) + Carboxybiotin-carboxyl-carrier protein <-> malonyl-CoA(5-) + Holo-[carboxylase] in the intracellular. Acetyl-CoA:carbon-dioxide ligase (ADP-forming) (EC 6.4.1.2), encoded by Desti_2119.
- ATP + bicarbonate + Holo-[carboxylase] <-> Carboxybiotin-carboxyl-carrier protein + ADP + phosphate in the intracellular. biotin-carboxyl-carrier-protein:carbon-dioxide ligase (ADP-forming) (EC 6.3.4.14), encoded by Desti_2119.
- 5,6,7,8-tetrahydrosarcinapterin + acetyl-CoA(4-) <-> 5-methyltetrahydrosarcinapterin(4-) + CoA + carbon monoxide(1+) in the intracellular. Tetrahydrosarcinapterin + Acetyl-CoA <=> 5-Methyl-H4SPT + CoA + CO (EC 2.3.1.-), encoded by Desti_0230 or Desti_0232 or Desti_0679 or Desti_0680 or Desti_1106 or Desti_1107 or Desti_1813 or Desti_1814 or Desti_1837 or Desti_2397 or Desti_4815 or Desti_5404 or Desti_5405.
- H2O + acetyl-CoA(4-) + corrinoid <-> H(+) + CoA + CO(2) + 2 e(-) + Methyl-Co(III) corrinoid protein in the intracellular. R09317 (EC 1.2.7.4, 1.2.99.2, 2.3.1.169), encoded by Desti_0231.
- CoA + 2-oxoglutarate + NAD(+) <-> NADH(2-) + CO(2) + succinyl-CoA(5-) in the intracellular. 2-Oxoglutarate dehydrogenase complex (EC 1.2.1.52, 1.2.4.2, 1.8.1.4, 2.3.1.61), encoded by Desti_0011 or Desti_0012 or Desti_0013 or Desti_0014 or Desti_0240 or Desti_0755 or Desti_0860 or Desti_0861 or Desti_0862 or Desti_1340 or Desti_3038 or Desti_3039 or Desti_3040 or Desti_3041 or Desti_3758 or Desti_3759.
- 2 H(+) + 2-oxoglutarate + Enzyme N6-(lipoyl)lysine <-> CO(2) + [Dihydrolipoyllysine-residue succinyltransferase] S-succinyldihydrolipoyllysine in the intracellular. 2-oxoglutarate:[dihydrolipoyllysine-residue succinyltransferase]-lipoyllysine 2-oxidoreductase (decarboxylating, acceptor-succinylating) (EC 1.2.4.2), encoded by Desti_0011 or Desti_0012 or Desti_0013 or Desti_0014 or Desti_0240 or Desti_0755 or Desti_0860 or Desti_0861 or Desti_0862 or Desti_1340 or Desti_3038 or Desti_3039 or Desti_3040 or Desti_3041 or Desti_3758 or Desti_3759.
- H(+) + formate <-> CO(2) + H2 in the intracellular. R09094, encoded by Desti_1804 or Desti_1805 or Desti_2314 or Desti_2315 or Desti_2754 or Desti_2930 or Desti_3177.
- NAD(+) + (2R,3S)-3-isopropylmalate(2-) <-> NADH(2-) + CO(2) + 4-methyl-2-oxopentanoate in the intracellular. RXN-13158.c (EC 1.1.1.85), encoded by Desti_4150.
- 3 H(+) + 2 NADH(2-) + L-histidine zwitterion <-> L-histidinol(1+) + H2O + 2 NAD(+) in the intracellular. L-Histidinol:NAD+ oxidoreductase (EC 1.1.1.23), encoded by Desti_2909.
- isocitrate(3-) <-> citrate in the intracellular. citrate hydroxymutase (EC 4.2.1.3), encoded by Desti_1767.
- (2S)-2-isopropylmalate(2-) <-> (2R,3S)-3-isopropylmalate(2-) in the intracellular. 3-isopropylmalate dehydratase (EC 4.2.1.33), encoded by Desti_0547 or Desti_0522.
- glycine + L-tyrosine zwitterion + L-aspartate(1-) + L-lysinium(1+) + L-threonine zwitterion + L-isoleucine zwitterion + L-leucine zwitterion + L-valine zwitterion + L-argininium(1+) + L-asparagine zwitterion + glutamate(1-) + L-glutamine zwitterion + L-proline + L-histidine zwitterion + L-alanine zwitterion + L-serine + L-cysteine zwitterion + L-methionine zwitterion + L-phenylalanine + L-tryptophan zwitterion + AMP + GMP(3-) + CMP + UMP(2-) + dAMP + dGMP(2-) + dCMP(2-) + dTMP + glycogen + ATP -> ADP + phosphate + biomass in the biomass. BIOMASS_REACTION, no gene assigned.